One subsystem of AGORA2 Helicobacter pylori Hp A 9, a genome-scale metabolic model of Helicobacter pylori Hp A 9, version 2.01: 5 reactions and 7 genes.
Reactions are grouped by the subsystem they have in other AGORA2 strains.

reaction | equation | compartment | EC | gene rule | PMID
S-Alkyl-L-cysteine S-oxide alkyl-sulfenate-lyase | S-Alkyl-L-cysteine S-oxide <-> 2-aminoacrylic acid + Alkyl sulfenate | cytoplasm | - | WP_001242805.1 | -
thiol-containing-reductant:hydroperoxide oxidoreductase | 2 Aryl thiol + Hydroperoxide <-> Water + alcohol + Oxidized thiol-containing reductant (R-S-S-R) | cytoplasm | - | WP_000412952.1 | -
2-mercaptoethanesulfonate,acetoacetate:NADP+ oxidoreductase | Acetoacetate + Coenzyme M + Nicotinamide adenine dinucleotide phosphate <-> Carbon dioxide + Nicotinamide adenine dinucleotide phosphate - reduced + 2-(2-Oxopropylthio)ethanesulfonate | cytoplasm | - | WP_000564440.1 | -
Thioredoxin reductase (EC 1.8.1.9) | proton + Nicotinamide adenine dinucleotide phosphate - reduced + Oxidized thioredoxin <-> Nicotinamide adenine dinucleotide phosphate + Reduced thioredoxin | cytoplasm | 1.8.1.9 | AYS31_RS03080 | -
Thiosulfate thiol sulfurtransferase | 2 Reduced glutathione + thiosulfate(2-) <-> Oxidized glutathione + Hydrogen sulfide + Sulfite | cytoplasm | - | AYS31_RS01245 or AYS31_RS02030 or WP_001147640.1 | -

Genes: WP_001242805.1, WP_000412952.1, WP_000564440.1, AYS31_RS03080, AYS31_RS01245, AYS31_RS02030, WP_001147640.1

Subsystem: Sulfur metabolism